Lactobacillus_reuteri_MM4_1A_ (opencobra/cobratoolbox): Vitamin B2 metabolism
Organism: Limosilactobacillus reuteri MM4-1A
13 reactions and 12 genes.

reaction | equation | compartment | EC | gene rule | PMID
3,4-Dihydroxy-2-butanone-4-phosphate synthase | D-ribulose 5-phosphate(2-) → H+ + 3,4-dihydroxy-2-butanone 4-phosphate + Formate | cytosol | 4.1.99.12 | 548485.3.peg.1222 | -
riboflavin synthase | 3,4-dihydroxy-2-butanone 4-phosphate + 4-(1-D-Ribitylamino)-5-aminouracil → 2 H2O + phosphate + 6,7-Dimethyl-8-(1-D-ribityl)lumazine | cytosol | 2.5.1.78, 2.5.1.9 | 548485.3.peg.1223 | -
riboflavin synthase | 2 6,7-Dimethyl-8-(1-D-ribityl)lumazine → 4-(1-D-Ribitylamino)-5-aminouracil + Riboflavin | cytosol | 2.5.1.9 | 548485.3.peg.1221 | -
riboflavin kinase | ATP + Riboflavin → H+ + ADP + FMN | cytosol | 2.7.1.26 | 548485.3.peg.1090 | -
FMN adenylyltransferase | H+ + ATP + FMN → Diphosphate + FAD | cytosol | 2.7.7.2 | 548485.3.peg.1090 | -
FMN reductase | H+ + NADPH + FMN → NADP+ + Reduced FMN | cytosol | 1.5.1.-, 1.5.1.38, 1.5.1.39 | 548485.3.peg.703 | -
ferroxidase | 4 H+ + O2 + 4 Fe2+ → 2 H2O + 4 Fe3+ | cytosol | 1.16.3.1 | 548485.3.peg.189 or 548485.3.peg.838 | -
GTP cyclohydrolase II | 3 H2O + GTP → 2 H+ + Diphosphate + Formate + 2,5-Diamino-6-hydroxy-4-(5-phosphoribosylamino)-pyrimidine | cytosol | - | 548485.3.peg.1222 | -
diaminohydroxyphosphoribosylaminopyrimidine deaminase | H2O + H+ + 2,5-Diamino-6-hydroxy-4-(5-phosphoribosylamino)-pyrimidine → Ammonium + 5-Amino-6-(5-phosphoribosylamino)uracil | cytosol | - | 548485.3.peg.1220 | -
5-amino-6-(5-phosphoribosylamino)uracil reductase | H+ + NADPH + 5-Amino-6-(5-phosphoribosylamino)uracil → NADP+ + 5-Amino-6-(5-phosphoribitylamino)uracil | cytosol | 1.1.1.193 | 548485.3.peg.1220 | -
pyrimidine phosphatase | H2O + 5-Amino-6-(5-phosphoribitylamino)uracil → phosphate + 4-(1-D-Ribitylamino)-5-aminouracil | cytosol | 3.1.3.-, 3.1.3.104 | - | -
GTP diphosphokinase | ATP + GTP → H+ + AMP + Guanosine 3-diphosphate 5-triphosphate | cytosol | 2.7.6.5 | 548485.3.peg.1112 or 548485.3.peg.1857 or 548485.3.peg.283 | -
5-nucleotidase (dTMP) | H2O + NMN → phosphate + N-Ribosylnicotinamide | cytosol | 3.1.3.35, 3.1.3.5, 3.1.3.89 | 548485.3.peg.964 | -

Genes: 548485.3.peg.1220, 548485.3.peg.1222, 548485.3.peg.189, 548485.3.peg.838, 548485.3.peg.1090, 548485.3.peg.703, 548485.3.peg.1112, 548485.3.peg.1857, 548485.3.peg.283, 548485.3.peg.964, 548485.3.peg.1223, 548485.3.peg.1221